One subsystem of Path2Models BMID000000141742, a genome-scale metabolic model of Escherichia coli O157:H7 (strain EC4115 / EHEC): 2 reactions and 2 genes.
The model assigns no subsystems; reactions are grouped by the KEGG pathway of their KEGG reaction, so a group may be only a fragment of its pathway. Arrows are two-way because the pipeline did not curate directions.

- H2O + 4-Fluoromuconolactone <=> 2 H(+) + maleylacetate + fluoride in the intracellular. 4-fluoromuconolactone lactonohydrolase (EC 3.1.1.45), encoded by ECH74115_4312 or ECH74115_5271.
- H2O + 5-Fluoromuconolactone <=> 2 H(+) + maleylacetate + fluoride in the intracellular. 5-fluoromuconolactone lactonohydrolase (EC 3.1.1.45), encoded by ECH74115_4312 or ECH74115_5271.

Genes: ECH74115_4312, ECH74115_5271

Subsystem: Fluorobenzoate degradation